model_modified (SysBioChalmers/EnzymeConstrained_humanModels): Acylglycerides metabolism
Organism: Homo sapiens
20 reactions and 26 genes.

reaction | equation | compartment | EC | gene rule | PMID
HMR_0001 | chylomicron => chylomicron remnant + 77243 TAG-chylomicron pool | extracellular | 3.1.1.34, 3.1.1.23 | MGLL or ABHD12 or SDC1 or HSPG2 or ABHD6 or GPIHBP1 | 3942763, 1279089, 5057882, 8728311, 16200213
Triacylglycerol Lipase | 1,2-diacylglycerol-chylomicron pool + H2O => 1-acylglycerol-chylomicron pool + fatty acid-chylomicron pool | extracellular | 3.1.1.3 | PNPLA4 or LIPE or LIPG or AADAC or DAGLA or DAGLB or PNPLA2 or PNLIPRP2 | -
HMR_0005 | 1-acylglycerol-chylomicron pool + H2O => fatty acid-LD-TG1 pool + glycerol | cytosol | 3.1.1.23 | MGLL or ABHD12 or ABHD6 | -
HMR_0449 | FAD + sn-glycerol-3-phosphate => DHAP + FADH2 | mitochondria | 1.1.5.3 | GPD2 | 7821823, 8687421, 8163052
HMR_0668 | 1,2-diacylglycerol-LD-PI pool + H2O => 1-acylglycerol-LD-PI pool + fatty acid-LD-PI pool | cytosol | 3.1.1.3 | PNPLA4 or LIPE or LIPG or AADAC or DAGLA or DAGLB or PNPLA2 or PNLIPRP2 | 11812220, 15224187
HMR_0683 | 1-acylglycerol-LD-PI pool + H2O => fatty acid-LD-PI pool + glycerol | cytosol | 3.1.1.23 | MGLL or ABHD12 or ABHD6 | 15272052, 8526865, 889853, 9341166
HMR_0669 | 1,2-diacylglycerol-LD-PC pool + H2O => 1-acylglycerol-LD-PC pool + fatty acid-LD-PC pool | cytosol | 3.1.1.3 | PNPLA4 or LIPE or LIPG or AADAC or DAGLA or DAGLB or PNPLA2 or PNLIPRP2 | 11812220, 15224187
HMR_0680 | 1-acylglycerol-LD-PC pool + H2O => fatty acid-LD-PC pool + glycerol | cytosol | 3.1.1.23 | MGLL or ABHD12 or ABHD6 | 15272052, 8526865, 889853, 9341166
HMR_0670 | 1,2-diacylglycerol-LD-PE pool + H2O => 1-acylglycerol-LD-PE pool + fatty acid-LD-PE pool | cytosol | 3.1.1.3 | PNPLA4 or LIPE or LIPG or AADAC or DAGLA or DAGLB or PNPLA2 or PNLIPRP2 | 11812220, 15224187
HMR_0681 | 1-acylglycerol-LD-PE pool + H2O => fatty acid-LD-PE pool + glycerol | cytosol | 3.1.1.23 | MGLL or ABHD12 or ABHD6 | 15272052, 8526865, 889853, 9341166
HMR_0671 | 1,2-diacylglycerol-LD-PS pool + H2O => 1-acylglycerol-LD-PS pool + fatty acid-LD-PS pool | cytosol | 3.1.1.3 | PNPLA4 or LIPE or LIPG or AADAC or DAGLA or DAGLB or PNPLA2 or PNLIPRP2 | 11812220, 15224187
HMR_0682 | 1-acylglycerol-LD-PS pool + H2O => fatty acid-LD-PS pool + glycerol | cytosol | 3.1.1.23 | MGLL or ABHD12 or ABHD6 | 15272052, 8526865, 889853, 9341166
Triacylglycerol Lipase | 1,2-diacylglycerol-LD-SM pool + H2O => 1-acylglycerol-LD-SM pool + fatty acid-LD-SM pool | cytosol | 3.1.1.3 | PNPLA4 or LIPE or LIPG or AADAC or DAGLA or DAGLB or PNPLA2 or PNLIPRP2 | 11812220, 15224187
HMR_0684 | 1-acylglycerol-LD-SM pool + H2O => fatty acid-LD-SM pool + glycerol | cytosol | 3.1.1.23 | MGLL or ABHD12 or ABHD6 | 15272052, 8526865, 889853, 9341166
HMR_7588 | acyl-CoA-LD-TG2 pool + DHAP => acylglycerone-phosphate + CoA | cytosol | 2.3.1.42 | GNPAT | -
HMR_0604 | 1,2-diacylglycerol-LD-TAG pool + ATP => ADP + H+ + phosphatidate-LD-TAG pool | cytosol | 2.7.1.107 | DGKA or DGKD or DGKH or DGKQ or DGKZ or DGKE or DGKK | -
HMR_0605 | 1,2-diacylglycerol-LD-TAG pool + acyl-CoA-LD-TG3 pool => CoA + TAG-LD pool | cytosol | 2.3.1.20, 2.3.1.22 | DGAT2 or MOGAT3 or DGAT1 | 9789033
HMR_0665 | H2O + TAG-LD pool => 1,2-diacylglycerol-LD-TAG pool + fatty acid-LD-TG3 pool | cytosol | 3.1.1.3 | PNPLA4 or LIPE or LIPG or AADAC or DAGLA or DAGLB or PNPLA2 or PNLIPRP2 | 11812220, 15224187
HMR_0667 | 1,2-diacylglycerol-LD-TAG pool + H2O => 1-acylglycerol-LD-TG1 pool + fatty acid-LD-TG2 pool | cytosol | 3.1.1.3 | PNPLA4 or LIPE or LIPG or AADAC or DAGLA or DAGLB or PNPLA2 or PNLIPRP2 | 11812220, 15224187
HMR_0679 | 1-acylglycerol-LD-TG1 pool + H2O => fatty acid-LD-TG1 pool + glycerol | cytosol | 3.1.1.23 | MGLL or ABHD12 or ABHD6 | 15272052, 8526865, 889853, 9341166

Genes: MGLL, ABHD12, SDC1, HSPG2, ABHD6, GPIHBP1, PNPLA4, LIPE, LIPG, AADAC, DAGLA, DAGLB, PNPLA2, PNLIPRP2, GPD2, DGKA, DGKD, DGKH, DGKQ, DGKZ, DGKE, DGKK, DGAT2, MOGAT3, DGAT1, GNPAT